KBase model GCF_000202635.1: Folate biosynthesis
Organism: Microbacterium testaceum StLB037
13 reactions and 11 genes.
The model file names no subsystems; reactions are grouped by the subsystem or pathway that their identifiers have in BiGG, VMH, KEGG or MetaCyc, so a group may be only a fragment of its pathway.

reaction | equation | compartment | EC | gene rule | PMID
rxn01257_c0: chorismate:L-glutamine aminotransferase | L-Glutamine + Chorismate <=> L-Glutamate + ADC | cytosol | 2.6.1.85 | MTES_RS07280 or MTES_RS07280 or MTES_RS16670 | -
rxn01603_c0: 7,8-dihydropteroate:L-glutamate ligase (ADP-forming) | ATP + L-Glutamate + Dihydropteroate => ADP + Phosphate + H+ + Dihydrofolate | cytosol | 6.3.2.12, 6.3.2.17 | MTES_RS16565 | -
rxn00689_c0: Tetrahydrofolate:L-glutamate gamma-ligase (ADP-forming) | ATP + L-Glutamate + Tetrahydrofolate => ADP + Phosphate + H+ + THF-L-glutamate | cytosol | 6.3.2.17 | MTES_RS16565 | -
rxn03841_c0: 4-amino-4-deoxychorismate pyruvate-lyase | ADC => Pyruvate + H+ + ABEE | cytosol | 4.1.3.38 | MTES_RS13365 and MTES_RS09805 | -
rxn02201_c0: 2-amino-4-hydroxy-6-hydroxymethyl-7,8-dihydropteridine-diphosphate:4-aminobenzoate 2-amino-4-hydroxydihydropteridine-6-methenyltransferase | ABEE + 2-Amino-4-hydroxy-6-hydroxymethyl-7-8-dihydropteridinediphosphate => PPi + H+ + Dihydropteroate | cytosol | 2.5.1.15 | MTES_RS05255 | -
rxn02200_c0: 2-amino-4-hydroxy-6-hydroxymethyl-7,8-dihydropteridine:4-aminobenzoate 2-amino-4-hydroxydihydropteridine-6-methenyltransferase | ABEE + 6-hydroxymethyl dihydropterin <=> H2O + Dihydropteroate | cytosol | 2.5.1.15 | MTES_RS05255 | -
rxn00302_c0: GTP 8,9-hydrolase | H2O + GTP => Formamidopyrimidine nucleoside triphosphate | cytosol | 3.5.4.16 | MTES_RS03155 and MTES_RS05260 | -
rxn03419_c0: formamidopyrimidine nucleoside triphosphate amidohydrolase | H2O + Formamidopyrimidine nucleoside triphosphate <=> Formate + H+ + 2,5-Diaminopyrimidine nucleoside triphosphate | cytosol | 3.5.4.16 | MTES_RS03155 and MTES_RS05260 | -
rxn03421_c0: 2,5-Diaminopyrimidine nucleoside triphosphate mutase | 2,5-Diaminopyrimidine nucleoside triphosphate <=> 2,5-Diamino-6-(5'-triphosphoryl-3',4'-trihydroxy-2'-oxopentyl)- amino-4-oxopyrimidine | cytosol | 3.5.4.16 | MTES_RS03155 and MTES_RS05260 | -
rxn03174_c0: 2-Amino-4-hydroxy-6-(erythro-1,2,3-trihydroxypropyl) dihydropteridine triphosphate hydrolase | 2,5-Diamino-6-(5'-triphosphoryl-3',4'-trihydroxy-2'-oxopentyl)- amino-4-oxopyrimidine => H2O + 7,8-Dihydroneopterin 3'-triphosphate | cytosol | 3.5.4.16 | MTES_RS03155 and MTES_RS05260 | -
rxn03167_c0: 2-Amino-4-hydroxy-6-(erythro-1,2,3-trihydroxypropyl) dihydropteridine triphosphate phosphohydrolase (alkaline optimum) | 3 H2O + 7,8-Dihydroneopterin 3'-triphosphate => 3 Phosphate + 3 H+ + Dihydroneopterin | cytosol | 3.1.3.1 | MTES_RS09905 | -
rxn02504_c0: 2-amino-4-hydroxy-6-(D-erythro-1,2,3-trihydroxypropyl)-7,8-dihydropteridine glycolaldehyde-lyase | Dihydroneopterin <=> Glycolaldehyde + 6-hydroxymethyl dihydropterin | cytosol | 4.1.2.25 | MTES_RS05250 | -
rxn02503_c0: ATP:2-amino-4-hydroxy-6-hydroxymethyl-7,8-dihydropteridine 6'-pyrophosphotransferase | ATP + 6-hydroxymethyl dihydropterin <=> AMP + H+ + 2-Amino-4-hydroxy-6-hydroxymethyl-7-8-dihydropteridinediphosphate | cytosol | 2.7.6.3 | MTES_RS05245 | -